iAalg (maureencarey/paradigm): Lipopolysaccharide Biosynthesis / Recycling
Organism: an organism or community that the file does not name
17 reactions.
The model file names no subsystems; reactions are grouped by the subsystem or pathway that their identifiers have in BiGG, VMH, KEGG or MetaCyc, so a group may be only a fragment of its pathway.

- ATP + D-Glycero-D-manno-heptose 1-phosphate + H+ => ADP-D-glycero-D-manno-heptose + Diphosphate in the cytoplasm. D-glycero-D-manno-hepose 1-phosphate adenyltransferase (EC 2.7.7.70), no gene assigned. Rhea 27466, 27468; KEGG R05644; MetaNetX MNXR100378.
- ATP + D-Glycero-D-manno-heptose 7-phosphate => ADP + D-Glycero-D-manno-heptose 1,7-bisphosphate + H+ in the cytoplasm. D-glycero-D-manno-heptose 7-phosphate kinase, no gene assigned. MetaNetX MNXR143147.
- ATP [cytoplasm] + Phosphoethanolamine KDO(2)-lipid (A) [extracellular] + H2O [cytoplasm] => ADP [cytoplasm] + Phosphoethanolamine KDO(2)-lipid (A) [cytoplasm] + H+ [cytoplasm] + Phosphate [cytoplasm]. Phosphoethanolamine lipid A transport via ABC system (periplasm to extracellular), no gene assigned. MetaNetX MNXR97922.
- ATP [cytoplasm] + H2O [cytoplasm] + KDO(2)-lipid IV(A) [extracellular] => ADP [cytoplasm] + H+ [cytoplasm] + KDO(2)-lipid IV(A) [cytoplasm] + Phosphate [cytoplasm]. KDO(2)-lipid IV A transport via ABC system (periplasm to extracellular), no gene assigned. MetaNetX MNXR100900.
- 4-Amino-4-deoxy-L-arabinose modified core oligosaccharide lipid A [extracellular] + ATP [cytoplasm] + H2O [cytoplasm] => 4-Amino-4-deoxy-L-arabinose modified core oligosaccharide lipid A [cytoplasm] + ADP [cytoplasm] + H+ [cytoplasm] + Phosphate [cytoplasm]. Arabinose modified core oligosaccharide lipid A transport via ABC system (periplasm to extracellular), no gene assigned. MetaNetX MNXR95378.
- Periplasmic lipid A binding protein + 1' Phosphoethanolamin lipidIVa => 1' Phosphoethanolamin lipidIVa in the extracellular. Phosphoethanolamine lipid IVa transport via vector periplasm to extracellular, no gene assigned. MetaNetX MNXR138264.
- ATP [cytoplasm] + H2O [cytoplasm] + Heptosyl-glucosyl-heptosyl-heptosyl-kdo2-lipidA [cytoplasm] => ADP [cytoplasm] + H+ [cytoplasm] + Heptosyl-glucosyl-heptosyl-heptosyl-kdo2-lipidA [extracellular] + Phosphate [cytoplasm]. Geobacter metallireucens modelified lipid A transport via ABC system (periplasm), no gene assigned. MetaNetX MNXR100373.
- ATP [cytoplasm] + H2O [cytoplasm] + Heptosyl-glucosyl-heptosyl-heptosyl-kdo2-lipidA (glucosediamine) [cytoplasm] => ADP [cytoplasm] + H+ [cytoplasm] + Heptosyl-glucosyl-heptosyl-heptosyl-kdo2-lipidA (glucosediamine) [extracellular] + Phosphate [cytoplasm]. Geobacter metallireucens modelified lipid A transport via ABC system (periplasm), no gene assigned. MetaNetX MNXR100375.
- ATP [cytoplasm] + H2O [cytoplasm] + (O16 antigen)x4 core oligosaccharide lipid A [extracellular] => ADP [cytoplasm] + H+ [cytoplasm] + (O16 antigen)x4 core oligosaccharide lipid A [cytoplasm] + Phosphate [cytoplasm]. O16 antigen (x4) core oligosaccharide lipid A transport via ABC system (periplasm to extracellular), no gene assigned. MetaNetX MNXR102075.
- ATP [cytoplasm] + Core oligosaccharide lipid A diphosphate [extracellular] + H2O [cytoplasm] => ADP [cytoplasm] + Core oligosaccharide lipid A diphosphate [cytoplasm] + H+ [cytoplasm] + Phosphate [cytoplasm]. Core oligosaccharide lipid A diphosphate transport via ABC system (periplasm to extracellular), no gene assigned. MetaNetX MNXR96843.
- ATP [cytoplasm] + (enterobacterial common antigen)x4 core oligosaccharide lipid A [extracellular] + H2O [cytoplasm] => ADP [cytoplasm] + (enterobacterial common antigen)x4 core oligosaccharide lipid A [cytoplasm] + H+ [cytoplasm] + Phosphate [cytoplasm]. Enterobacterial common antigen (x4) core oligosaccharide lipid A transport via ABC system (periplasm to extracellular), no gene assigned. MetaNetX MNXR97871.
- ATP [cytoplasm] + H2O [cytoplasm] + KDO(2)-lipid (A) [extracellular] => ADP [cytoplasm] + H+ [cytoplasm] + KDO(2)-lipid (A) [cytoplasm] + Phosphate [cytoplasm]. Lipid A transport via ABC system (periplasm to extracellular), no gene assigned. MetaNetX MNXR101083.
- ATP [cytoplasm] + H2O [cytoplasm] + KDO(2)-lipid (A) [cytoplasm] => ADP [cytoplasm] + H+ [cytoplasm] + KDO(2)-lipid (A) [extracellular] + Phosphate [cytoplasm]. Lipid A transport via ABC system (periplasm), no gene assigned. Rhea 35252, 35253; MetaNetX MNXR101082.
- ATP [cytoplasm] + H2O [cytoplasm] + Cold adapted KDO(2)-lipid (A) [cytoplasm] => ADP [cytoplasm] + H+ [cytoplasm] + Cold adapted KDO(2)-lipid (A) [extracellular] + Phosphate [cytoplasm]. Lipid (cold) A transport via ABC system (periplasm), no gene assigned. MetaNetX MNXR101077.
- ATP [cytoplasm] + H2O [cytoplasm] + Cold adapted KDO(2)-lipid (A) [extracellular] => ADP [cytoplasm] + H+ [cytoplasm] + Cold adapted KDO(2)-lipid (A) [cytoplasm] + Phosphate [cytoplasm]. Cold lipid A transport via ABC system (periplasm to extracellular), no gene assigned. MetaNetX MNXR96766.
- ATP [cytoplasm] + Core oligosaccharide lipid A [cytoplasm] + H2O [cytoplasm] => ADP [cytoplasm] + Core oligosaccharide lipid A [extracellular] + H+ [cytoplasm] + Phosphate [cytoplasm]. Core oligosaccharide lipid A transport via ABC system (periplasm), no gene assigned. MetaNetX MNXR96844.
- ATP [cytoplasm] + Core oligosaccharide lipid A [extracellular] + H2O [cytoplasm] => ADP [cytoplasm] + Core oligosaccharide lipid A [cytoplasm] + H+ [cytoplasm] + Phosphate [cytoplasm]. Core oligosaccharide lipid A transport via ABC system (periplasm to extracellular), no gene assigned. MetaNetX MNXR96845.